Tyrosine metabolism in Achromobacter xylosoxidans
Subsystem of Achromobacter xylosoxidans GCA_027529805.1 (cristalzucsd/Achromobacter_xylosoxidans), a genome-scale metabolic model of Achromobacter xylosoxidans. It holds 4 reactions and 4 genes.
The model file names no subsystems; reactions are grouped by the subsystem or pathway that their identifiers have in BiGG, VMH, KEGG or MetaCyc, so a group may be only a fragment of its pathway.

1. 4 Hydroxyphenylpyruvateoxygen oxidoreductase, EC 1.13.11.27
   3-(4-Hydroxyphenyl)pyruvate + O2 -> CO2 + Homogentisate  (cytoplasm)
   Genes: G_MCZ8440548__46__1

2. Homogentisateoxygen 1 2 oxidoreductase decyclizing, EC 1.13.11.5
   O2 + Homogentisate -> H+ + 4 Maleylacetoacetate  (cytoplasm)
   Genes: G_MCZ8438051__46__1 or G_MCZ8438051__46__1

3. Maleylacetoacetate isomerase, EC 5.2.1.2
   4 Maleylacetoacetate -> 4 Fumarylacetoacetate  (cytoplasm)
   Genes: G_MCZ8439723__46__1

4. Fumarylacetoacetase, EC 3.7.1.2
   H2O + 4 Fumarylacetoacetate -> H+ + Acetoacetate + Fumarate  (cytoplasm)
   Genes: G_MCZ8438052__46__1

Genes: G_MCZ8440548__46__1, G_MCZ8439723__46__1, G_MCZ8438052__46__1, G_MCZ8438051__46__1